Fatty acid oxidation in Escherichia coli 2785200
Subsystem of AGORA2 Escherichia coli 2785200, a genome-scale metabolic model of Escherichia coli 2785200, version 2.01. It holds 21 reactions and 22 genes.

1. acetyl-CoA C-acyltransferase (butanoyl-CoA) (r) (ACACT2r), EC 2.3.1.16
   Acetyl-CoA + Butanoyl-CoA <-> 3-Oxohexanoyl-CoA + CoA  (cytosol)
   Genes: (EC2785200_RS14110 or WP_000531952.1 or EC2785200_RS14710 or WP_000438735.1 or EC2785200_RS22680) or (EC2785200_RS14110 or EC2785200_RS14710 or WP_001723720.1 or EC2785200_RS22680 or WP_000656030.1 or EC2785200_RS17080)

2. acetyl-CoA C-acyltransferase (hexanoyl-CoA) (r) (ACACT3r), EC 2.3.1.16
   Acetyl-CoA + Hexanoyl-CoA (n-C6:0CoA) <-> 3-Oxooctanoyl-CoA + CoA  (cytosol)
   Genes: EC2785200_RS14710 or WP_000531952.1 or EC2785200_RS14110 or EC2785200_RS22680 or WP_000438735.1

3. acetyl-CoA C-acyltransferase (octanoyl-CoA) (r) (ACACT4r), EC 2.3.1.16
   Acetyl-CoA + Octanoyl-CoA (n-C8:0CoA) <-> 3-Oxodecanoyl-CoA + CoA  (cytosol)
   Genes: EC2785200_RS14110 or WP_000531952.1 or EC2785200_RS14710 or WP_000438735.1 or EC2785200_RS22680

4. acetyl-CoA C-acyltransferase (decanoyl-CoA) (r) (ACACT5r), EC 2.3.1.16
   Acetyl-CoA + Decanoyl-CoA (n-C10:0CoA) <-> 3-Oxododecanoyl-CoA + CoA  (cytosol)
   Genes: WP_000438735.1 or EC2785200_RS22680 or WP_000531952.1 or EC2785200_RS14710 or EC2785200_RS14110

5. acetyl-CoA C-acyltransferase (dodecanoyl-CoA) (r) (ACACT6r), EC 2.3.1.16
   Acetyl-CoA + Dodecanoyl-CoA (n-C12:0CoA) <-> 3-Oxotetradecanoyl-CoA + CoA  (cytosol)
   Genes: EC2785200_RS14110 or WP_000531952.1 or EC2785200_RS14710 or WP_000438735.1 or EC2785200_RS22680

6. acetyl-CoA C-acyltransferase (tetradecanoyl-CoA) (r) (ACACT7r), EC 2.3.1.16
   Acetyl-CoA + Tetradecanoyl-CoA (n-C14:0CoA) <-> 3-oxopalmitoyl-CoA(4-) + CoA  (cytosol)
   Genes: EC2785200_RS14110 or EC2785200_RS14710 or WP_000531952.1 or EC2785200_RS22680 or WP_000438735.1

7. O-Acylcarnitine acylhydrolase (ACAH)
   H2O + O-Acylcarnitine <-> R total + L-Carnitine + H+  (cytosol)
   Genes: EC2785200_RS05830 or WP_000815435.1

8. crotonobetainyl-CoA: carnitine CoA transferase (CRNCBCT), EC 2.8.3.21
   L-Carnitine + crotonobetainyl-CoA <-> L-Carnitinyl-CoA + crotonobetaine  (cytosol)
   Genes: EC2785200_RS02160

9. Butyrobetainyl-CoA conversion to crotonobetainyl-CoA (BBTCOAOX)
   gamma-butyrobetainyl-CoA + NAD+ <-> crotonobetainyl-CoA + H+ + NADH  (cytosol)

10. Acylcoa Hydrolase, Cis, Cis-11, 14-Eicosadienoyl Coenzyme A (CE4843HYDc)
   cis,cis-11,14-eicosadienoyl-CoA + H2O -> CoA + Cis,Cis-11,14-Eicosadienoic Acid + H+  (cytosol)
   Genes: EC2785200_RS13740 or EC2785200_RS03785

11. (13Z,16Z)-Docosadi-13,16-enoyl-CoA hydrolase (DCOAH)
   (13Z,16Z)-Docosadi-13,16-enoyl-CoA + H2O <-> CoA + 13,16-Docosadienoic acid + 2 H+  (cytosol)
   Genes: EC2785200_RS03785 or EC2785200_RS13740

12. fatty-acyl-ACP hydrolase (FA80ACPHi), EC 3.1.2.21
   H2O + Octanoyl-ACP (n-C8:0ACP) -> acyl carrier protein + H+ + octanoate (n-C8:0)  (cytosol)
   Genes: EC2785200_RS13740 or EC2785200_RS03785

13. Acetyl Coenzyme A Acp Transacylase (ACOATA), EC 2.3.1.38
   acyl carrier protein + Acetyl-CoA <-> Acetyl-ACP + CoA  (cytosol)
   Genes: EC2785200_RS08265 and EC2785200_RS08245

14. fatty-acyl-ACP hydrolase (FAACPH)
   Decanoyl-ACP (n-C10:0ACP) + H2O <-> acyl carrier protein + caprate + H+  (cytosol)
   Genes: EC2785200_RS03785 or EC2785200_RS13740

15. Malonyl Coenzyme A-Acp Transacylase (MCOATA), EC 2.3.1.85
   acyl carrier protein + Malonyl-CoA <-> CoA + Malonyl-[acyl-carrier protein]  (cytosol)
   Genes: EC2785200_RS08250

16. (3S)-3-Hydroxyacyl-CoA:NAD+ oxidoreductase (HACLCOAOR)
   (S)-3-Hydroxyacyl-CoA + NAD+ <-> 3-Oxoacyl-CoA + H+ + NADH  (cytosol)
   Genes: EC2785200_RS22685 or EC2785200_RS14705

17. Palmitoyl Coenzyme A Hydrolase (HMR_0366), EC 3.1.2.2
   clupanodonyl CoA + H2O -> clupanodonic acid + CoA + H+  (cytosol)
   Genes: EC2785200_RS13740 or EC2785200_RS03785

18. Palmitoyl Coenzyme A Hydrolase (HMR_0382), EC 3.1.2.2
   11Z,14Z,17Z-Eicosatrienoyl Coenzyme A + H2O -> 11,14,17-Eicosatrienoic acid + CoA + H+  (cytosol)
   Genes: EC2785200_RS13740 or EC2785200_RS03785

19. Palmitoyl Coenzyme A Hydrolase (HMR_0414), EC 3.1.2.2
   adrenyl coenzyme A + H2O -> adrenic acid + CoA + H+  (cytosol)
   Genes: EC2785200_RS03785 or EC2785200_RS13740

20. Palmitoyl-CoA:retinol O-acyltransferase (PCOAAT)
   O2 + Palmitoyl-CoA (n-C16:0CoA) + All-trans-Retinol -> Retinyl Palmitate + CoA + H2O  (cytosol)
   Genes: WP_001723770.1 or EC2785200_RS14490 or WP_001723742.1

21. (5-Glutamyl)-Peptide:Amino-Acid 5-Glutamyltransferase Arachidonic Acid Metabolism (r0641), EC 3.4.19.14
   H2O + leukotriene C4(2-) <-> L-glutamate + Leukotriene D4  (cytosol)
   Genes: WP_001394005.1

Genes: EC2785200_RS14110, WP_000531952.1, EC2785200_RS14710, WP_000438735.1, EC2785200_RS22680, WP_001723720.1, WP_000656030.1, EC2785200_RS17080, EC2785200_RS05830, WP_000815435.1, EC2785200_RS08265, EC2785200_RS08245, EC2785200_RS13740, EC2785200_RS03785, EC2785200_RS02160, EC2785200_RS22685, EC2785200_RS14705, EC2785200_RS08250, WP_001723770.1, EC2785200_RS14490, WP_001723742.1, WP_001394005.1